EMBL GEMs Paracoccus yeei FDAARGOS 252: Pyrimidine catabolism
Organism: Paracoccus yeei FDAARGOS 252
3 reactions and 2 genes.
The model file names no subsystems; reactions are grouped by the subsystem or pathway that their identifiers have in BiGG, VMH, KEGG or MetaCyc, so a group may be only a fragment of its pathway.

- 5,6-dihydrouracil + H2O -> H+ + N-Carbamoyl-beta-alanine in the cytosol. Dihydropyrimidinase (5,6-dihydrouracil) (EC 3.5.2.2), no gene assigned.
- 2 H+ + H2O + N-Carbamoyl-beta-alanine -> Beta-Alanine + CO2 + Ammonium in the cytosol. B-ureidopropionase (EC 3.5.1.6), encoded by WP_080620561.1.
- 5,6-dihydrouracil + NADP+ <-> H+ + NADPH + Uracil in the cytosol. Dihydrouracil dehydrogenase (NADP) (EC 1.3.1.2), encoded by WP_080622722.1.

Genes: WP_080622722.1, WP_080620561.1